Aminosugar metabolism in Escherichia coli O83 H1 str NRG 857C
Subsystem of AGORA2 Escherichia coli O83 H1 str NRG 857C, a genome-scale metabolic model of Escherichia coli O83 H1 str NRG 857C, version 2.01. It holds 14 reactions and 13 genes.

- N-acetylneuraminate => N-acetyl-D-mannosamine + Pyruvate in the cytosol. N-Acetylneuraminate lyase (EC 4.1.3.3), encoded by NRG857_15965.
- N-acetyl-D-mannosamine + ATP => N-acetyl-D-mannosamine 6-phosphate(2-) + ADP + proton in the cytosol. N-Acetyl-D-Mannosamine Kinase (EC 2.7.1.60), encoded by NRG857_15950.
- N-acetyl-D-mannosamine 6-phosphate(2-) <=> N-acetyl-D-glucosamine 6-phosphate(2-) in the cytosol. N-acetylmannosamine 6-phosphate epimerase (EC 5.1.3.9), encoded by NRG857_15955.
- N-acetyl-D-glucosamine 6-phosphate(2-) + Water => Acetate + D-Glucosamine 6-phosphate in the cytosol. N-Acetylglucosamine-6-Phosphate Deacetylase (EC 3.5.1.25), encoded by NRG857_03010.
- D-Glucosamine 6-phosphate + Water => D-Fructose 6-phosphate + Ammonium in the cytosol. Glucosamine-6-Phosphate Deaminase (EC 3.5.99.6), encoded by NRG857_03015.
- D-Fructose 6-phosphate + L-glutamine => D-Glucosamine 6-phosphate + L-glutamate in the cytosol. Glutamine-Fructose-6-Phosphate Transaminase (EC 2.6.1.16), encoded by 685038.3.3793.peg.
- Water + UDP-N-acetyl-alpha-D-glucosamine(2-) <=> N-acetyl-D-mannosamine + proton + UDP in the cytosol. UDP-N-acetyl-D-glucosamine 2-epimerase (Hydrolysis) (EC 3.2.1.183, 5.1.3.14, 5.1.3.7), encoded by NRG857_18805.
- N-Acetyl-D-glucosamine 1-phosphate + proton + UTP => Diphosphate + UDP-N-acetyl-alpha-D-glucosamine(2-) in the cytosol. UDP-N-Acetylglucosamine Diphosphorylase (EC 2.7.7.23), encoded by 685038.3.3794_5_4.peg.
- UDP-N-acetyl-alpha-D-glucosamine(2-) <=> UDP-N-acetyl-D-mannosamine in the cytosol. UDP-N-acetylglucosamine 2-epimerase (EC 5.1.3.14), encoded by NRG857_18805.
- UDP-N-acetyl-D-mannosamine + Undecaprenyl diphospho N-acetyl-glucosamine <=> N-Acetyl-beta-D-mannosaminyl-1,4-N-acetyl-D- glucosaminyldiphosphoundecaprenol + proton + UDP in the cytosol. beta-1,4-N-acetylmannosaminyltransferase (EC 2.4.1.187), encoded by NRG857_10355.
- Water + 2 Nicotinamide adenine dinucleotide + UDP-N-acetyl-D-mannosamine => 3 proton + 2 Nicotinamide adenine dinucleotide - reduced + UDP-N-acetyl-D-mannosaminouronate in the cytosol. UDP-N-acetyl-D-mannosamine oxidoreductase (EC 1.1.1.336), encoded by NRG857_18810.
- UDP-N-acetyl-alpha-D-glucosamine(2-) <=> UDP-N-acetyl-D-galactosamine(2-) in the cytosol. UDP-N-Acetylglucosamine 4-Epimerase (EC 5.1.3.7), encoded by NRG857_03360 or NRG857_03360.
- (R)-3-Hydroxytetradecanoyl-[acyl-carrier protein] + UDP-N-acetyl-alpha-D-glucosamine(2-) <=> acyl carrier protein + UDP-3-O-(3-hydroxytetradecanoyl)-N-acetylglucosamine in the cytosol. UDP-N-acetylglucosamine acyltransferase (EC 2.3.1.129), encoded by NRG857_00925.
- Phosphoenolpyruvate + UDP-N-acetyl-alpha-D-glucosamine(2-) <=> hydrogenphosphate + UDP-N-acetyl-3-O-(1-carboxyvinyl)-D-glucosamine in the cytosol. UDP-N-acetylglucosamine 1-carboxyvinyltransferase (EC 2.5.1.7), encoded by NRG857_15815.